One subsystem of Leptolyngbya_sp.O-77 (paromita98/RECONSTRUCTION-OF-GENOME-SCALE-METABOLIC-MODEL), a genome-scale metabolic model of an organism or community that the file does not name: 18 reactions and 2 genes.

- H2O + O2 + Tryptamine -> NH3 + H2O2 + Indoleacetaldehyde in the cytosol. Tryptamine:oxygen oxidoreductase(deaminating)(flavin-containing) (EC 1.4.3.22), encoded by NZ_AP017367_1_2337807_2335879 or NZ_AP017367_1_3913643_3914974.
- H2O + O2 + Tyramine -> NH3 + H2O2 + 4-Hydroxyphenylacetaldehyde in the cytosol. Tyramine:oxygen oxidoreductase(deaminating)(flavin-containing) (EC 1.4.3.21, 1.4.3.4, 1.4.3.9), encoded by NZ_AP017367_1_2337807_2335879 or NZ_AP017367_1_3913643_3914974.
- H2O + O2 + Aminoacetone -> NH3 + 2-Oxopropanal + H2O2 in the cytosol. Aminoacetone:oxygen oxidoreductase(deaminating)(flavin-containing) (EC 1.4.3.21, 1.4.3.4, 1.4.3.9), encoded by NZ_AP017367_1_2337807_2335879 or NZ_AP017367_1_3913643_3914974.
- H2O + O2 + Arterenol -> NH3 + H2O2 + 3,4-Dihydroxymandelaldehyde in the cytosol. 4-[(1R)-2-Amino-1-hydroxyethyl]-1,2-benzenediol:oxygen oxidoreductase(deaminating)(flavin-containing) (EC 1.4.3.21, 1.4.3.4, 1.4.3.9), encoded by NZ_AP017367_1_2337807_2335879 or NZ_AP017367_1_3913643_3914974.
- H2O + O2 + Phenethylamine -> NH3 + H2O2 + alpha-Tolualdehyde in the cytosol. Phenethylamine:oxygen oxidoreductase (deaminating) (EC 1.4.3.21, 1.4.3.4, 1.4.3.9), encoded by NZ_AP017367_1_2337807_2335879 or NZ_AP017367_1_3913643_3914974.
- H2O + O2 + Serotonin -> NH3 + H2O2 + 5-Hydroxyindoleacetaldehyde in the cytosol. 5-Hydroxytryptamine:oxygen oxidoreductase(deaminating)(flavin-containing) (EC 1.4.3.21, 1.4.3.4, 1.4.3.9), encoded by NZ_AP017367_1_2337807_2335879 or NZ_AP017367_1_3913643_3914974.
- H2O + O2 + L-Adrenaline -> H2O2 + Methanamine + 3,4-Dihydroxymandelaldehyde in the cytosol. 4-[(1R)-1-Hydroxy-2-(methylamino)ethyl]-1,2-benzenediol:oxygen oxidoreductase(deaminating)(flavin-containing) (EC 1.4.3.21, 1.4.3.4, 1.4.3.9), encoded by NZ_AP017367_1_2337807_2335879 or NZ_AP017367_1_3913643_3914974.
- H2O + O2 + N-Acetylputrescine -> NH3 + H2O2 + N4-Acetylaminobutanal in the cytosol. N-Acetylputrescine:oxygen oxidoreductase(deaminating)(flavin-containing) (EC 1.4.3.21, 1.4.3.4, 1.4.3.9), encoded by NZ_AP017367_1_2337807_2335879 or NZ_AP017367_1_3913643_3914974.
- H2O + O2 + Dopamine -> NH3 + H2O2 + Protocatechuatealdehyde in the cytosol. 4-(2-Aminoethyl)-1,2-benzenediol:oxygen oxidoreductase(deaminating)(flavin-containing) (EC 1.4.3.21, 1.4.3.4, 1.4.3.9), encoded by NZ_AP017367_1_2337807_2335879 or NZ_AP017367_1_3913643_3914974.
- H2O + O2 + 3-Methylhistamine -> NH3 + H2O2 + Methylimidazoleacetaldehyde in the cytosol. N-Methylhistamine:oxygen oxidoreductase (deaminating) (copper-containing) (EC 1.4.3.21, 1.4.3.4, 1.4.3.9), encoded by NZ_AP017367_1_2337807_2335879 or NZ_AP017367_1_3913643_3914974.
- H2O + O2 + 3-Methoxytyramine -> NH3 + H2O2 + 3-Methoxy-4-hydroxyphenylacetaldehyde in the cytosol. 3-Methoxytyramine:oxygen oxidoreductase (deaminating) (copper-containing) (EC 1.4.3.21, 1.4.3.4, 1.4.3.9), encoded by NZ_AP017367_1_2337807_2335879 or NZ_AP017367_1_3913643_3914974.
- H2O + O2 + L-Normetanephrine -> NH3 + H2O2 + 3-Methoxy-4-hydroxyphenylglycolaldehyde in the cytosol. L-Normetanephrine:oxygen oxidoreductase (deaminating) (copper-containing) (EC 1.4.3.21, 1.4.3.4, 1.4.3.9), encoded by NZ_AP017367_1_2337807_2335879 or NZ_AP017367_1_3913643_3914974.
- H2O + O2 + L-Metanephrine -> H2O2 + Methanamine + 3-Methoxy-4-hydroxyphenylglycolaldehyde in the cytosol. L-Metanephrine:oxygen oxidoreductase (deaminating) (flavin-containing) (EC 1.4.3.21, 1.4.3.4, 1.4.3.9), encoded by NZ_AP017367_1_2337807_2335879 or NZ_AP017367_1_3913643_3914974.
- O2 + 3-Hydroxykynurenamine -> NH3 + H2O2 + Quinoline-4,8-diol in the cytosol. 3-Hydroxykynurenamine:oxygen oxidoreductase(deaminating)(flavin-containing) (EC 1.4.3.21, 1.4.3.4, 1.4.3.9), encoded by NZ_AP017367_1_2337807_2335879 or NZ_AP017367_1_3913643_3914974.
- O2 + 5-Hydroxykynurenamine -> NH3 + H2O2 + Quinoline-4,6-diol in the cytosol. 5-Hydroxykynurenamine:oxygen oxidoreductase(deaminating)(flavin-containing) (EC 1.4.3.21, 1.4.3.4, 1.4.3.9), encoded by NZ_AP017367_1_2337807_2335879 or NZ_AP017367_1_3913643_3914974.
- H2O + O2 + Didemethylcitalopram -> NH3 + H2O2 + Citalopram aldehyde in the cytosol. didemethylcitalopram:oxygen oxidoreductase(deaminating)(flavin-containing) (EC 1.4.3.21, 1.4.3.4, 1.4.3.9), encoded by NZ_AP017367_1_2337807_2335879 or NZ_AP017367_1_3913643_3914974.
- H2O + O2 + Citalopram -> H2O2 + (CH3)2NH + Citalopram aldehyde in the cytosol. Citalopram:oxygen oxidoreductase(deaminating)(flavin-containing) (EC 1.4.3.21, 1.4.3.4, 1.4.3.9), encoded by NZ_AP017367_1_2337807_2335879 or NZ_AP017367_1_3913643_3914974.
- H2O + O2 + Demethylcitalopram -> H2O2 + Methanamine + Citalopram aldehyde in the cytosol. Demethylcitalopram:oxygen oxidoreductase(deaminating)(flavin-containing) (EC 1.4.3.21, 1.4.3.4, 1.4.3.9), encoded by NZ_AP017367_1_2337807_2335879 or NZ_AP017367_1_3913643_3914974.

Subsystem: L-tryptophan degradation VI (via tryptamine)